De Novo Triacylglycerol Biosynthesis TG(20:2(11Z,14Z)/16:0/22:5(7Z,10Z,13Z,16Z,19Z)) (PW142705)

Organism: Mus musculus
Category: Metabolic
Propagated by homology from PW035456

Description:
A triglyceride (TG, triacylglycerol, TAG, or triacylglyceride) is an ester derived from glycerol and three fatty acids. Triglycerides are the main constituents of body fat in humans and other animals, as well as vegetable fat. They are also present in the blood to enable the bidirectional transference of adipose fat and blood glucose from the liver, and are a major component of human skin oils. (Wikipedia) De novo biosynthesis of triglycerides is also known as the phosphatidic acid pathway, and it is mainly associated with the liver and adipose tissue. All membrane-localized enzymes are coloured dark green in the image. First, dihydroxyacetone phosphate (or glycerone phosphate) from glycolysis is used by the cytosolic enzyme glycerol-3-phosphate dehydrogenase [NAD(+)] to synthesize sn-glycerol 3-phosphate. Second, the mitochondrial outer membrane enzyme glycerol-3-phosphate acyltransferase esterifies an acyl-group to the sn-1 position of sn-glycerol 3-phosphate to form 1-acyl-sn-glycerol 3-phosphate (lysophosphatidic acid or LPA). The next three steps are localized to the endoplasmic reticulum membrane. The enzyme 1-acyl-sn-glycerol-3-phosphate acyltransferase converts LPA into phosphatidic acid (1,2-diacyl-sn-glycerol 3-phosphate) by esterifying an acyl-group to the sn-2 position of the glycerol backbone. Next, magnesium-dependent phosphatidate phosphatase catalyzes the conversion of phosphatidic acid into diacylglycerol. Last, the enzyme diacylglycerol O-acyltransferase synthesizes triacylglycerol from diacylglycerol and a fatty acyl-CoA.

Proteins:
Glycerol-3-phosphate dehydrogenase [NAD(+)], cytoplasmic (Gpd1, P13707); Glycerol-3-phosphate dehydrogenase [NAD(+)], cytoplasmic (Gpd1, Q5DTS5); Glycerol-3-phosphate acyltransferase; 1-acyl-sn-glycerol-3-phosphate acyltransferase

Genes in the diagram:
Gpam, Agpat1, Lpin1, Dgat1

Metabolites:
Clupanodonoyl-CoA; Coenzyme A; DG(20:2(11Z,14Z)/16:0/0:0); Dihydroxyacetone phosphate; Eicosadienoyl-CoA; Glycerol 3-phosphate; Hydrogen Ion; LysoPA(20:2(11Z,14Z)/0:0); NAD; NADH; PA(20:2(11Z,14Z)/16:0); Phosphate; TG(20:2(11Z,14Z)/16:0/22:5(7Z,10Z,13Z,16Z,19Z)); Water

Reactions among these elements:
1. PA(20:2(11Z,14Z)/16:0) + Water => DG(20:2(11Z,14Z)/16:0/0:0) + Phosphate; catalyst: Phosphatidate phosphatase
2. DG(20:2(11Z,14Z)/16:0/0:0) + Clupanodonoyl-CoA => TG(20:2(11Z,14Z)/16:0/22:5(7Z,10Z,13Z,16Z,19Z)) + Coenzyme A; catalyst: Diacylglycerol O-acyltransferase
3. Dihydroxyacetone phosphate + NADH => Glycerol 3-phosphate + NAD; catalyst: Glycerol-3-phosphate dehydrogenase [NAD(+)], cytoplasmic (Gpd1)
4. Eicosadienoyl-CoA + Glycerol 3-phosphate => Coenzyme A + LysoPA(20:2(11Z,14Z)/0:0); catalyst: Glycerol-3-phosphate acyltransferase (Gpam)